KBase model GCF_000012585.1: Arginine and proline metabolism
Organism: Chlorobium chlorochromatii CaD3
16 reactions and 11 genes.
The model file names no subsystems; reactions are grouped by the subsystem or pathway that their identifiers have in BiGG, VMH, KEGG or MetaCyc, so a group may be only a fragment of its pathway.

reaction | equation | compartment | EC | gene rule | PMID
N2-Acetyl-L-ornithine:2-oxoglutarate aminotransferase | 2-Oxoglutarate + N-Acetylornithine <-> L-Glutamate + 2-Acetamido-5-oxopentanoate | cytosol | 2.6.1.11 | CAG_RS02685 | -
ATP:L-glutamate 5-phosphotransferase | ATP + L-Glutamate <-> ADP + L-Glutamyl 5-phosphate | cytosol | 2.7.2.11 | CAG_RS05720 | -
L-glutamate-5-semialdehyde:NADP+ 5-oxidoreductase (phosphorylating) | NADPH + H+ + L-Glutamyl 5-phosphate -> NADP + Phosphate + L-Glutamate5-semialdehyde | cytosol | 1.2.1.41 | CAG_RS05750 | -
L-glutamate 5-semialdehyde dehydratase (spontaneous) | L-Glutamate5-semialdehyde -> H2O + H+ + 1-Pyrroline-5-carboxylate | cytosol | - | - | -
L-Proline:NADP+ 5-oxidoreductase | NADP + L-Proline <-> NADPH + 2 H+ + 1-Pyrroline-5-carboxylate | cytosol | 1.5.1.2 | CAG_RS08805 | -
L-Proline:NAD+ 5-oxidoreductase | NAD + L-Proline <-> NADH + 2 H+ + 1-Pyrroline-5-carboxylate | cytosol | 1.5.1.2 | CAG_RS08805 | -
Acetyl-CoA:L-glutamate N-acetyltransferase | Acetyl-CoA + L-Glutamate -> CoA + H+ + N-Acetyl-L-glutamate | cytosol | 2.3.1.1 | CAG_RS04090 | -
N2-Acetyl-L-ornithine:L-glutamate N-acetyltransferase | L-Glutamate + N-Acetylornithine <-> Ornithine + N-Acetyl-L-glutamate | cytosol | 2.3.1.35 | CAG_RS04090 | -
Carbamoyl-phosphate:L-ornithine carbamoyltransferase | Ornithine + Carbamoylphosphate -> Phosphate + H+ + Citrulline | cytosol | 2.1.3.3 | CAG_RS04100 | -
L-ornithine carboxy-lyase (putrescine-forming) | Ornithine + H+ -> CO2 + Putrescine | cytosol | 4.1.1.17 | - | -
ATP:N-acetyl-L-glutamate 5-phosphotransferase | ATP + N-Acetyl-L-glutamate <-> ADP + n-acetylglutamyl-phosphate | cytosol | 2.7.2.8 | CAG_RS04095 | -
N-acetyl-L-glutamate-5-semialdehyde:NADP+ 5-oxidoreductase (phosphrylating) | NADPH + H+ + n-acetylglutamyl-phosphate -> NADP + Phosphate + 2-Acetamido-5-oxopentanoate | cytosol | 1.2.1.38 | CAG_RS04085 | -
4-Guanidinobutanamide amidohydrolase | H2O + 4-Guanidinobutanamide -> NH3 + 4-Guanidinobutanoate | cytosol | 3.5.1.4 | CAG_RS04960 | -
4-Aminobutyraldehyde:NAD+ oxidoreductase | H2O + NADP + 4-Aminobutanal -> NADPH + 2 H+ + GABA | cytosol | 1.2.1.3 | CAG_RS09170 | -
4-aminobutanal:NAD+ 1-oxidoreductase | H2O + NAD + 4-Aminobutanal -> NADH + 2 H+ + GABA | cytosol | 1.2.1.-, 1.2.1.19, 1.2.1.3 | CAG_RS09170 | -
Agmatine iminohydrolase | H2O + Agmatine -> NH3 + N-Carbamoylputrescine | cytosol | 3.5.3.12 | CAG_RS04950 | -

Genes: CAG_RS05720, CAG_RS04090, CAG_RS02685, CAG_RS04960, CAG_RS04095, CAG_RS08805, CAG_RS09170, CAG_RS05750, CAG_RS04085, CAG_RS04950, CAG_RS04100